Reactions with no subsystem in an organism or community that the file does not name (part 3 of 4)
Subsystem of Pseudomonas_E_qingdaonensis_S5_bc5__testmultiplegenomes.RAST.fbamodel (TheMEMOLab/SalmonMicrobialGenomeAtlas_SMGA), a genome-scale metabolic model of an organism or community that the file does not name. It holds 374 reactions and 330 genes.

- H2O + gly-asp-L <=> Glycine + L-Aspartate in the cytosol_0. aminopeptidase (EC 3.4.13.18), encoded by (Pseudomonas_E_qingdaonensis_S5_bc5__testmultiplegenomes.RAST.CDS.3545 or Pseudomonas_E_qingdaonensis_S5_bc5__testmultiplegenomes.RAST.CDS.455) or Pseudomonas_E_qingdaonensis_S5_bc5__testmultiplegenomes.RAST.CDS.3255 or Pseudomonas_E_qingdaonensis_S5_bc5__testmultiplegenomes.RAST.CDS.247.
- H2O + Gly-Phe <=> Glycine + L-Phenylalanine in the cytosol_0. Gly-Phe aminopeptidase (EC 3.4.11.2), encoded by (Pseudomonas_E_qingdaonensis_S5_bc5__testmultiplegenomes.RAST.CDS.455 or Pseudomonas_E_qingdaonensis_S5_bc5__testmultiplegenomes.RAST.CDS.3545) or Pseudomonas_E_qingdaonensis_S5_bc5__testmultiplegenomes.RAST.CDS.3255 or Pseudomonas_E_qingdaonensis_S5_bc5__testmultiplegenomes.RAST.CDS.247.
- H2O + L-alanylglycine <=> Glycine + L-Alanine in the cytosol_0. aminopeptidase (EC 3.4.13.18), encoded by (Pseudomonas_E_qingdaonensis_S5_bc5__testmultiplegenomes.RAST.CDS.455 or Pseudomonas_E_qingdaonensis_S5_bc5__testmultiplegenomes.RAST.CDS.3545) or Pseudomonas_E_qingdaonensis_S5_bc5__testmultiplegenomes.RAST.CDS.3255 or Pseudomonas_E_qingdaonensis_S5_bc5__testmultiplegenomes.RAST.CDS.247.
- H2O + Gly-Tyr <=> Glycine + L-Tyrosine in the cytosol_0. Gly-Try aminopeptidase (EC 3.4.11.2), encoded by (Pseudomonas_E_qingdaonensis_S5_bc5__testmultiplegenomes.RAST.CDS.455 or Pseudomonas_E_qingdaonensis_S5_bc5__testmultiplegenomes.RAST.CDS.3545) or Pseudomonas_E_qingdaonensis_S5_bc5__testmultiplegenomes.RAST.CDS.3255 or Pseudomonas_E_qingdaonensis_S5_bc5__testmultiplegenomes.RAST.CDS.247.
- H2O + Gly-Gln <=> Glycine + L-Glutamine in the cytosol_0. aminopeptidase (EC 3.4.13.18), encoded by (Pseudomonas_E_qingdaonensis_S5_bc5__testmultiplegenomes.RAST.CDS.3545 or Pseudomonas_E_qingdaonensis_S5_bc5__testmultiplegenomes.RAST.CDS.455) or Pseudomonas_E_qingdaonensis_S5_bc5__testmultiplegenomes.RAST.CDS.3255 or Pseudomonas_E_qingdaonensis_S5_bc5__testmultiplegenomes.RAST.CDS.247.
- H2O + Gly-Cys <=> Glycine + L-Cysteine in the cytosol_0. Gly-Cys aminopeptidase (EC 3.4.11.2), encoded by (Pseudomonas_E_qingdaonensis_S5_bc5__testmultiplegenomes.RAST.CDS.455 or Pseudomonas_E_qingdaonensis_S5_bc5__testmultiplegenomes.RAST.CDS.3545) or Pseudomonas_E_qingdaonensis_S5_bc5__testmultiplegenomes.RAST.CDS.3255 or Pseudomonas_E_qingdaonensis_S5_bc5__testmultiplegenomes.RAST.CDS.247.
- H2O + gly-glu-L <=> L-Glutamate + Glycine in the cytosol_0. methionyl aminopeptidase, encoded by (Pseudomonas_E_qingdaonensis_S5_bc5__testmultiplegenomes.RAST.CDS.455 or Pseudomonas_E_qingdaonensis_S5_bc5__testmultiplegenomes.RAST.CDS.3545) or Pseudomonas_E_qingdaonensis_S5_bc5__testmultiplegenomes.RAST.CDS.3255 or Pseudomonas_E_qingdaonensis_S5_bc5__testmultiplegenomes.RAST.CDS.247.
- ATP + L-Glutamate + 10-Formyltetrahydrofolate => ADP + Phosphate + H+ + 10-Formyl-THF-L-glutamate in the cytosol_0. 10-Formyltetrahydrofolate:L-glutamate ligase (ADP-forming) (EC 6.3.2.12, 6.3.2.17), encoded by Pseudomonas_E_qingdaonensis_S5_bc5__testmultiplegenomes.RAST.CDS.3292 and Pseudomonas_E_qingdaonensis_S5_bc5__testmultiplegenomes.RAST.CDS.3292.
- H2O + ala-L-glu-L <=> L-Glutamate + L-Alanine in the cytosol_0. methionyl aminopeptidase, encoded by (Pseudomonas_E_qingdaonensis_S5_bc5__testmultiplegenomes.RAST.CDS.455 or Pseudomonas_E_qingdaonensis_S5_bc5__testmultiplegenomes.RAST.CDS.3545) or Pseudomonas_E_qingdaonensis_S5_bc5__testmultiplegenomes.RAST.CDS.3255 or Pseudomonas_E_qingdaonensis_S5_bc5__testmultiplegenomes.RAST.CDS.247.
- L-Glutamate + H+ + L-3-Cyanoalanine => H2O + CO2 + gamma-Glutamyl-3-aminopropiononitrile in the cytosol_0. gamma glutamyltranspeptidase family protein (EC 2.3.2.2), encoded by Pseudomonas_E_qingdaonensis_S5_bc5__testmultiplegenomes.RAST.CDS.2747 or Pseudomonas_E_qingdaonensis_S5_bc5__testmultiplegenomes.RAST.CDS.6089 or Pseudomonas_E_qingdaonensis_S5_bc5__testmultiplegenomes.RAST.CDS.2746.
- H2O + ala-L-Thr-L <=> L-Alanine + L-Threonine in the cytosol_0. methionyl aminopeptidase, encoded by (Pseudomonas_E_qingdaonensis_S5_bc5__testmultiplegenomes.RAST.CDS.3545 or Pseudomonas_E_qingdaonensis_S5_bc5__testmultiplegenomes.RAST.CDS.455) or Pseudomonas_E_qingdaonensis_S5_bc5__testmultiplegenomes.RAST.CDS.3255 or Pseudomonas_E_qingdaonensis_S5_bc5__testmultiplegenomes.RAST.CDS.247.
- H2O + Ala-Gln <=> L-Alanine + L-Glutamine in the cytosol_0. aminopeptidase (EC 3.4.13.18), encoded by (Pseudomonas_E_qingdaonensis_S5_bc5__testmultiplegenomes.RAST.CDS.3545 or Pseudomonas_E_qingdaonensis_S5_bc5__testmultiplegenomes.RAST.CDS.455) or Pseudomonas_E_qingdaonensis_S5_bc5__testmultiplegenomes.RAST.CDS.3255 or Pseudomonas_E_qingdaonensis_S5_bc5__testmultiplegenomes.RAST.CDS.247.
- H2O + ala-L-asp-L <=> L-Alanine + L-Aspartate in the cytosol_0. aminopeptidase (EC 3.4.13.18), encoded by (Pseudomonas_E_qingdaonensis_S5_bc5__testmultiplegenomes.RAST.CDS.455 or Pseudomonas_E_qingdaonensis_S5_bc5__testmultiplegenomes.RAST.CDS.3545) or Pseudomonas_E_qingdaonensis_S5_bc5__testmultiplegenomes.RAST.CDS.3255 or Pseudomonas_E_qingdaonensis_S5_bc5__testmultiplegenomes.RAST.CDS.247.
- H2O + Ala-His <=> L-Alanine + L-Histidine in the cytosol_0. aminopeptidase (EC 3.4.13.18), encoded by (Pseudomonas_E_qingdaonensis_S5_bc5__testmultiplegenomes.RAST.CDS.455 or Pseudomonas_E_qingdaonensis_S5_bc5__testmultiplegenomes.RAST.CDS.3545) or Pseudomonas_E_qingdaonensis_S5_bc5__testmultiplegenomes.RAST.CDS.3255 or Pseudomonas_E_qingdaonensis_S5_bc5__testmultiplegenomes.RAST.CDS.247.
- H2O + H+ + met-L-ala-L <=> L-Alanine + L-Methionine in the cytosol_0. methionyl aminopeptidase, encoded by (Pseudomonas_E_qingdaonensis_S5_bc5__testmultiplegenomes.RAST.CDS.455 or Pseudomonas_E_qingdaonensis_S5_bc5__testmultiplegenomes.RAST.CDS.3545) or Pseudomonas_E_qingdaonensis_S5_bc5__testmultiplegenomes.RAST.CDS.3255 or Pseudomonas_E_qingdaonensis_S5_bc5__testmultiplegenomes.RAST.CDS.247.
- H2O + L-Methionine + trdox <=> trdrd + L-Methionine (R)-S-oxide in the cytosol_0. L methionine thioredoxin disulfide S oxidoreductase L methionine R S oxide forming (EC 1.8.4.14), encoded by Pseudomonas_E_qingdaonensis_S5_bc5__testmultiplegenomes.RAST.CDS.3380.
- H2S2O3 + O-Acetyl-L-serine + trdrd => Acetate + H+ + Sulfite + L-Cysteine + trdox in the cytosol_0. O3 acetyl L serine thiosulfate 2 amino 2 carboxyethyltransferase reducing L cysteine forming (EC 2.5.1.47, 2.5.1.49), encoded by Pseudomonas_E_qingdaonensis_S5_bc5__testmultiplegenomes.RAST.CDS.723.
- 3-phosphoadenylylsulfate + glutaredoxin (reduced) <=> Adenosine 3-5-bisphosphate + H+ + Sulfite + glutaredoxin (oxidized) in the cytosol_0. phosphoadenylyl-sulfate reductase (glutaredoxin) (EC 1.8.4.8), encoded by Pseudomonas_E_qingdaonensis_S5_bc5__testmultiplegenomes.RAST.CDS.5675.
- H2O + Adenosine 3-5-bisphosphate => Phosphate + AMP in the cytosol_0. Adenosine 3 5 bisphosphate 3 phosphohydrolase (EC 3.1.3.7), encoded by Pseudomonas_E_qingdaonensis_S5_bc5__testmultiplegenomes.RAST.CDS.5588.
- UDP + glutaredoxin (reduced) <=> H2O + dUDP + glutaredoxin (oxidized) in the cytosol_0. ribonucleoside-diphosphate reductase (UDP) (glutaredoxin), encoded by Pseudomonas_E_qingdaonensis_S5_bc5__testmultiplegenomes.RAST.CDS.5675.
- GDP + glutaredoxin (reduced) <=> H2O + dGDP + glutaredoxin (oxidized) in the cytosol_0. ribonucleoside-diphosphate reductase (GDP) (glutaredoxin), encoded by Pseudomonas_E_qingdaonensis_S5_bc5__testmultiplegenomes.RAST.CDS.5675.
- H2O + trdox + Peptide-L-methionine <=> trdrd + Peptide-L-methionine (R)-S-oxide in the cytosol_0. peptide-methionine:thioredoxin-disulfide S-oxidoreductase (EC 1.8.4.12), encoded by Pseudomonas_E_qingdaonensis_S5_bc5__testmultiplegenomes.RAST.CDS.3384.
- APS + trdrd => AMP + H+ + Sulfite + trdox in the cytosol_0. AMP sulfite thioredoxin disulfide oxidoreductaseadenosine 5 phosphosulfate forming (EC 1.8.4.10), encoded by Pseudomonas_E_qingdaonensis_S5_bc5__testmultiplegenomes.RAST.CDS.1256.
- trdox + H2O + NH3 + Acetylphosphate => Glycine + Phosphate + trdrd + H+ in the cytosol_0. acetyl phosphate ammonia thioredoxin disulfide oxidoreductaseglycine forming (EC 1.21.4.2), encoded by unknown gene.
- H2O + Gly-Leu <=> Glycine + L-Leucine in the cytosol_0. Gly-Leu aminopeptidase (EC 3.4.11.2), encoded by (Pseudomonas_E_qingdaonensis_S5_bc5__testmultiplegenomes.RAST.CDS.455 or Pseudomonas_E_qingdaonensis_S5_bc5__testmultiplegenomes.RAST.CDS.3545) or Pseudomonas_E_qingdaonensis_S5_bc5__testmultiplegenomes.RAST.CDS.3255 or Pseudomonas_E_qingdaonensis_S5_bc5__testmultiplegenomes.RAST.CDS.247.
- H2O + Gly-Met <=> Glycine + L-Methionine in the cytosol_0. aminopeptidase (EC 3.4.13.18), encoded by (Pseudomonas_E_qingdaonensis_S5_bc5__testmultiplegenomes.RAST.CDS.3545 or Pseudomonas_E_qingdaonensis_S5_bc5__testmultiplegenomes.RAST.CDS.455) or Pseudomonas_E_qingdaonensis_S5_bc5__testmultiplegenomes.RAST.CDS.3255 or Pseudomonas_E_qingdaonensis_S5_bc5__testmultiplegenomes.RAST.CDS.247.
- H2O + gly-asn-L <=> Glycine + L-Asparagine in the cytosol_0. methionyl aminopeptidase, encoded by (Pseudomonas_E_qingdaonensis_S5_bc5__testmultiplegenomes.RAST.CDS.3545 or Pseudomonas_E_qingdaonensis_S5_bc5__testmultiplegenomes.RAST.CDS.455) or Pseudomonas_E_qingdaonensis_S5_bc5__testmultiplegenomes.RAST.CDS.3255 or Pseudomonas_E_qingdaonensis_S5_bc5__testmultiplegenomes.RAST.CDS.247.
- H2O2 + trdrd => 2 H2O + trdox in the cytosol_0. hydrogen peroxide reductase (thioredoxin) (EC 1.11.1.-), encoded by Pseudomonas_E_qingdaonensis_S5_bc5__testmultiplegenomes.RAST.CDS.681.
- O2 + L-Phenylalanine + Tetrahydrobiopterin => L-Tyrosine + 4a-Hydroxytetrahydrobiopterin in the cytosol_0. L phenylalanine tetrahydrobiopterin oxygen oxidoreductase4 hydroxylating (EC 1.14.16.1), encoded by Pseudomonas_E_qingdaonensis_S5_bc5__testmultiplegenomes.RAST.CDS.832.
- 4a-Hydroxytetrahydrobiopterin <=> H2O + Dihydrobiopterin in the cytosol_0. 4a-hydroxytetrahydrobiopterin hydro-lyase (EC 4.2.1.96), encoded by Pseudomonas_E_qingdaonensis_S5_bc5__testmultiplegenomes.RAST.CDS.831.
- H2O + ATP + GTP + Sulfate => Phosphate + PPi + GDP + H+ + APS in the cytosol_0. Sulfate adenyltransferase, encoded by (Pseudomonas_E_qingdaonensis_S5_bc5__testmultiplegenomes.RAST.CDS.4051 or Pseudomonas_E_qingdaonensis_S5_bc5__testmultiplegenomes.RAST.CDS.4050) and Pseudomonas_E_qingdaonensis_S5_bc5__testmultiplegenomes.RAST.CDS.4049.
- H2O + Bis(5'-adenosyl) pentaphosphate <=> ATP + ADP in the cytosol_0. P1 P5 bis5 adenosylpentaphosphate nucleotidohydrolase ATP forming (EC 3.6.1.61), encoded by Pseudomonas_E_qingdaonensis_S5_bc5__testmultiplegenomes.RAST.CDS.4618.
- S-Adenosyl-L-methionine + Tetrahydropteroyltri-L-glutamate => S-Adenosyl-homocysteine + H+ + 5-Methyltetrahydropteroyltri-L-glutamate in the cytosol_0. Methyltransferase (EC 2.1.1.-), encoded by Pseudomonas_E_qingdaonensis_S5_bc5__testmultiplegenomes.RAST.CDS.2756 or Pseudomonas_E_qingdaonensis_S5_bc5__testmultiplegenomes.RAST.CDS.6229 or Pseudomonas_E_qingdaonensis_S5_bc5__testmultiplegenomes.RAST.CDS.2755 or Pseudomonas_E_qingdaonensis_S5_bc5__testmultiplegenomes.RAST.CDS.6228.
- ATP + 1,2-Diacyl-sn-glycerol ditetradec-7-enoyl => ADP + 1,2-ditetradec-7-enoyl-sn-glycerol 3-phosphate in the cytosol_0. diacylglycerol kinase (n-C14:1) (EC 2.7.1.107), encoded by Pseudomonas_E_qingdaonensis_S5_bc5__testmultiplegenomes.RAST.CDS.579.
- FADH2 + Tiglyl-CoA => FAD + H+ + 2-Methylbutyryl-CoA in the cytosol_0. Branched chain acyl CoA dehydrogenase (EC 1.3.99.12), encoded by Pseudomonas_E_qingdaonensis_S5_bc5__testmultiplegenomes.RAST.CDS.1328.
- O2 + FMNH2 + Sulfoacetate => H2O + Glyoxalate + FMN + H+ + Sulfite in the cytosol_0. FMNH2-dependent monooxygenase (sulfoacetate), encoded by Pseudomonas_E_qingdaonensis_S5_bc5__testmultiplegenomes.RAST.CDS.5543 or Pseudomonas_E_qingdaonensis_S5_bc5__testmultiplegenomes.RAST.CDS.5545 or Pseudomonas_E_qingdaonensis_S5_bc5__testmultiplegenomes.RAST.CDS.5544 or Pseudomonas_E_qingdaonensis_S5_bc5__testmultiplegenomes.RAST.CDS.2456 or Pseudomonas_E_qingdaonensis_S5_bc5__testmultiplegenomes.RAST.CDS.66 or Pseudomonas_E_qingdaonensis_S5_bc5__testmultiplegenomes.RAST.CDS.69.
- NADPH + H+ + 13-methyl-3-oxo-tetra-decanoyl-ACP <=> NADP + 13-methyl-3-hydroxy-tetra-decanoyl-ACP in the cytosol_0. 13-methyl-3-oxo-tetra-decanoyl-ACP:NADP+ oxidoreductase (EC 1.1.1.0), encoded by Pseudomonas_E_qingdaonensis_S5_bc5__testmultiplegenomes.RAST.CDS.1614.
- 13-methyl-3-hydroxy-tetra-decanoyl-ACP <=> H2O + 13-methyl-trans-tetra-dec-2-enoyl-ACP in the cytosol_0. 13-methyl-3-hydroxy-tetra-decanoyl-ACP hydro-lyase (EC 4.2.1.0), encoded by Pseudomonas_E_qingdaonensis_S5_bc5__testmultiplegenomes.RAST.CDS.1206.
- NADH + H+ + 13-methyl-trans-tetra-dec-2-enoyl-ACP => NAD + 13-methyl-tetra-decanoyl-ACP in the cytosol_0. 13-methyl-trans-tetra-dec-2-enoyl-ACP:NAD+ oxidoreductase (A-specific) (EC 1.3.1.0), encoded by Pseudomonas_E_qingdaonensis_S5_bc5__testmultiplegenomes.RAST.CDS.3046.
- H2O + ATP + Selenomethionine => Phosphate + PPi + H+ + Se-Adenosylselenomethionine in the cytosol_0. ATP L selenomethione S adenosyltransferase (EC 2.5.1.6), encoded by Pseudomonas_E_qingdaonensis_S5_bc5__testmultiplegenomes.RAST.CDS.5779 or Pseudomonas_E_qingdaonensis_S5_bc5__testmultiplegenomes.RAST.CDS.5780.
- O2 + L-Malate => H2O2 + Oxaloacetate in the cytosol_0. (S)-Malate:oxygen oxidoreductase (EC 1.1.3.3), encoded by Pseudomonas_E_qingdaonensis_S5_bc5__testmultiplegenomes.RAST.CDS.6263 or Pseudomonas_E_qingdaonensis_S5_bc5__testmultiplegenomes.RAST.CDS.3181 or Pseudomonas_E_qingdaonensis_S5_bc5__testmultiplegenomes.RAST.CDS.1654 or Pseudomonas_E_qingdaonensis_S5_bc5__testmultiplegenomes.RAST.CDS.1653.
- NADPH + H+ + 8-methyl-3-oxo-nonanoyl-ACP <=> NADP + 8-methyl-3-hydroxy-nonanoyl-ACP in the cytosol_0. 8-methyl-3-oxo-nonanoyl-ACP:NADP+ oxidoreductase (EC 1.1.1.0), encoded by Pseudomonas_E_qingdaonensis_S5_bc5__testmultiplegenomes.RAST.CDS.1614.
- NAD + TTP => NADP + H+ + dTDP in the cytosol_0. NAD kinase (dTTP) (EC 2.7.1.23), encoded by Pseudomonas_E_qingdaonensis_S5_bc5__testmultiplegenomes.RAST.CDS.3260 or Pseudomonas_E_qingdaonensis_S5_bc5__testmultiplegenomes.RAST.CDS.3261.
- 24 UDP-N-acetylglucosamine + Palmitoyllipoteichoic acid (n=24), linked, unsubstituted <=> 24 UDP + Palmitoyllipoteichoic acid (n=24), linked, N-acetyl-D-glucosamine in the cytosol_0. palmitoyl-lipoteichoic acid synthesis (n=24), linked, N-acetylglucosamine substituted (EC 2.7.8.-), encoded by Pseudomonas_E_qingdaonensis_S5_bc5__testmultiplegenomes.RAST.CDS.6165.
- H2O + gly-pro-L => Glycine + L-Proline in the cytosol_0. methionyl aminopeptidase, encoded by (Pseudomonas_E_qingdaonensis_S5_bc5__testmultiplegenomes.RAST.CDS.3545 or Pseudomonas_E_qingdaonensis_S5_bc5__testmultiplegenomes.RAST.CDS.455) or Pseudomonas_E_qingdaonensis_S5_bc5__testmultiplegenomes.RAST.CDS.3255 or Pseudomonas_E_qingdaonensis_S5_bc5__testmultiplegenomes.RAST.CDS.247.
- L-Proline + Ubiquinone-8 => H+ + 1-Pyrroline-5-carboxylate + Ubiquinol-8 in the cytosol_0. proline oxidase (EC 1.5.1.2), encoded by Pseudomonas_E_qingdaonensis_S5_bc5__testmultiplegenomes.RAST.CDS.5812 or Pseudomonas_E_qingdaonensis_S5_bc5__testmultiplegenomes.RAST.CDS.5811 or Pseudomonas_E_qingdaonensis_S5_bc5__testmultiplegenomes.RAST.CDS.5810.
- ATP + CoA + fa4 => PPi + AMP + fa4coa in the cytosol_0. FACOAL150(anteiso) (EC 6.2.1.3), encoded by Pseudomonas_E_qingdaonensis_S5_bc5__testmultiplegenomes.RAST.CDS.1662 or Pseudomonas_E_qingdaonensis_S5_bc5__testmultiplegenomes.RAST.CDS.750 or Pseudomonas_E_qingdaonensis_S5_bc5__testmultiplegenomes.RAST.CDS.1661 or Pseudomonas_E_qingdaonensis_S5_bc5__testmultiplegenomes.RAST.CDS.751 or Pseudomonas_E_qingdaonensis_S5_bc5__testmultiplegenomes.RAST.CDS.2577 or Pseudomonas_E_qingdaonensis_S5_bc5__testmultiplegenomes.RAST.CDS.752.
- (R)-3-Hydroxyacyl-[acyl-carrier protein] <=> H2O + But-2-enoyl-[acyl-carrier protein] in the cytosol_0. 3-hydroxyacyl-[acyl-carrier-protein] dehydratase (n-C4:0) (EC 4.2.1.58), encoded by Pseudomonas_E_qingdaonensis_S5_bc5__testmultiplegenomes.RAST.CDS.1206.
- ATP + heptosyl-heptosyl-kdo2-lipidA => ADP + 4 H+ + phospho-heptosyl-heptosyl-kdo2-lipidA in the cytosol_0. LPS heptose kinase I (LPS core synthesis), encoded by Pseudomonas_E_qingdaonensis_S5_bc5__testmultiplegenomes.RAST.CDS.4694.
- phospho-heptosyl-heptosyl-kdo2-lipidA + ADP-L-glycero-D-manno-heptose => ADP + heptosyl-phospho-heptosyl-heptosyl-kdo2-lipidA in the cytosol_0. heptosyltransferase III (LPS core synthesis), encoded by unknown gene.
- heptosyl-phospho-heptosyl-heptosyl-kdo2-lipidA + ATP => phospho-heptosyl-phospho-heptosyl-heptosyl-kdo2-lipidA + ADP + H+ in the cytosol_0. LPS heptose kinase II (LPS core synthesis), encoded by unknown gene.
- phospho-heptosyl-phospho-heptosyl-heptosyl-kdo2-lipidA + CMP-KDO => H+ + kdo-phospho-heptosyl-phospho-heptosyl-heptosyl-kdo2-lipidA + CMP in the cytosol_0. 3-deoxy-D-manno-octulosonic acid transferase III (LPS core biosynthesis), encoded by unknown gene.
- kdo-phospho-heptosyl-phospho-heptosyl-heptosyl-kdo2-lipidA + dTDP-rhamnose + 4 H+ => dTDP + inner core oligosaccharide lipid A in the cytosol_0. rhamnosyltransferase I (LPS core biosynthesis), encoded by unknown gene.
- UDP-glucose + inner core oligosaccharide lipid A => glucosyl-inner core oligosaccharide lipid A + 4 H+ + UDP in the cytosol_0. glucosyltransferase I (LPS core synthesis), encoded by unknown gene.
- glucosyl-inner core oligosaccharide lipid A + UDP-glucose => galactosyl-glucosyl-inner core oligosaccharide lipid A + UDP in the cytosol_0. galactosyltransferase I (LPS core synthesis), encoded by unknown gene.
- galactosyl-glucosyl-inner core oligosaccharide lipid A + UDP-glucose => UDP + glucosyl-galactosyl-glucosyl-inner core oligosaccharide lipid A in the cytosol_0. glucosyltransferase II (LPS core synthesis), encoded by unknown gene.
- UDP-glucose + glucosyl-galactosyl-glucosyl-inner core oligosaccharide lipid A => UDP + glucosyl-glucosyl-galactosyl-glucosyl-inner core oligosaccharide lipid A in the cytosol_0. glucosyltransferase III (LPS core synthesis), encoded by unknown gene.
- ADP-L-glycero-D-manno-heptose + glucosyl-glucosyl-galactosyl-glucosyl-inner core oligosaccharide lipid A => core oligosaccharide lipid A + ADP in the cytosol_0. heptosyltransferase IV (LPS core synthesis), encoded by unknown gene.
- 24 UDP-N-acetylglucosamine + Anteisopentadecanoyllipoteichoic acid (n=24), linked, unsubstituted <=> 24 UDP + Anteisopentadecanoyllipoteichoic acid (n=24), linked, N-acetyl-D-glucosamine in the cytosol_0. anteisopentadecanoyl-lipoteichoic acid synthesis (n=24), linked, N-acetylglucosamine substituted (EC 2.7.8.-), encoded by Pseudomonas_E_qingdaonensis_S5_bc5__testmultiplegenomes.RAST.CDS.6165.
- ATP + 1,2-Diacyl-sn-glycerol dihexadecanoyl => ADP + 1,2-dihexadecanoyl-sn-glycerol 3-phosphate in the cytosol_0. diacylglycerol kinase (n-C16:0) (EC 2.7.1.107), encoded by Pseudomonas_E_qingdaonensis_S5_bc5__testmultiplegenomes.RAST.CDS.579.
- NADH + H+ + 14-methyl-trans-pentadec-2-enoyl-ACP => NAD + 14-methyl-pentadecanoyl-ACP in the cytosol_0. 14-methyl-trans-pentadec-2-enoyl-ACP:NAD+ oxidoreductase (A-specific) (EC 1.3.1.0), encoded by Pseudomonas_E_qingdaonensis_S5_bc5__testmultiplegenomes.RAST.CDS.3046.
- NADPH + H+ + 4-methyl-3-oxo-pentanoyl-ACP <=> NADP + 4-methyl-3-hydroxy-pentanoyl-ACP in the cytosol_0. 4-methyl-3-oxo-pentanoyl-ACP:NADP+ oxidoreductase (EC 1.1.1.0), encoded by Pseudomonas_E_qingdaonensis_S5_bc5__testmultiplegenomes.RAST.CDS.1614.
- NADPH + H+ + 10-methyl-3-oxo-undecanoyl-ACP <=> NADP + 10-methyl-3-hydroxy-undecanoyl-ACP in the cytosol_0. 10-methyl-3-oxo-undecanoyl-ACP:NADP+ oxidoreductase (EC 1.1.1.0), encoded by Pseudomonas_E_qingdaonensis_S5_bc5__testmultiplegenomes.RAST.CDS.1614.
- NADPH + H+ + 5-methyl-3-oxo-hexanoyl-ACP <=> NADP + 5-methyl-3-hydroxy-hexanoyl-ACP in the cytosol_0. 5-methyl-3-oxo-hexanoyl-ACP:NADP+ oxidoreductase (EC 1.1.1.0), encoded by Pseudomonas_E_qingdaonensis_S5_bc5__testmultiplegenomes.RAST.CDS.1614.
- 5-methyl-3-hydroxy-hexanoyl-ACP <=> H2O + 5-methyl-trans-hex-2-enoyl-ACP in the cytosol_0. 5-methyl-3-hydroxy-hexanoyl-ACP hydro-lyase (EC 4.2.1.0), encoded by Pseudomonas_E_qingdaonensis_S5_bc5__testmultiplegenomes.RAST.CDS.1206.
- NADH + H+ + 5-methyl-trans-hex-2-enoyl-ACP => NAD + 5-methyl-hexanoyl-ACP in the cytosol_0. 5-methyl-trans-hex-2-enoyl-ACP:NAD+ oxidoreductase (A-specific) (EC 1.3.1.0), encoded by Pseudomonas_E_qingdaonensis_S5_bc5__testmultiplegenomes.RAST.CDS.3046.
- ATP + NH3 + Undecaprenyl-diphospho-N-acetylmuramoyl-(N-acetylglucosamine)-L-alanyl-D-glutamyl-L-lysyl-D-alanyl-D-alanine => ADP + Phosphate + H+ + Undecaprenyl-diphospho-N-acetylmuramoyl-(N-acetylglucosamine)-L-alanyl-D-glutaminyl-L-lysyl-D-alanyl-D-alanine in the cytosol_0. Undecaprenyl-diphospho-N-acetylmuramoyl-(N-acetylglucosamine)- (EC 6.3.1.2), encoded by Pseudomonas_E_qingdaonensis_S5_bc5__testmultiplegenomes.RAST.CDS.5682.
- NADH + H+ + 10-methyl-trans-undec-2-enoyl-ACP => NAD + 10-methyl-undecanoyl-ACP in the cytosol_0. 10-methyl-trans-undec-2-enoyl-ACP:NAD+ oxidoreductase (A-specific) (EC 1.3.1.0), encoded by Pseudomonas_E_qingdaonensis_S5_bc5__testmultiplegenomes.RAST.CDS.3046.
- NADH + H+ + 6-methyl-trans-hept-2-enoyl-ACP => NAD + 6-methyl-heptanoyl-ACP in the cytosol_0. 6-methyl-trans-hept-2-enoyl-ACP:NAD+ oxidoreductase (A-specific) (EC 1.3.1.0), encoded by Pseudomonas_E_qingdaonensis_S5_bc5__testmultiplegenomes.RAST.CDS.3046.
- H+ + dATP + GMP <=> GDP + dADP in the cytosol_0. guanylate kinase (GMP:dATP), encoded by Pseudomonas_E_qingdaonensis_S5_bc5__testmultiplegenomes.RAST.CDS.5052.
- => RNA transcription in the cytosol_0. RNA transcription, encoded by Pseudomonas_E_qingdaonensis_S5_bc5__testmultiplegenomes.RAST.CDS.5216 and (Pseudomonas_E_qingdaonensis_S5_bc5__testmultiplegenomes.RAST.CDS.4636 or Pseudomonas_E_qingdaonensis_S5_bc5__testmultiplegenomes.RAST.CDS.4637) and (Pseudomonas_E_qingdaonensis_S5_bc5__testmultiplegenomes.RAST.CDS.3497 or Pseudomonas_E_qingdaonensis_S5_bc5__testmultiplegenomes.RAST.CDS.3498) and (Pseudomonas_E_qingdaonensis_S5_bc5__testmultiplegenomes.RAST.CDS.4555 or Pseudomonas_E_qingdaonensis_S5_bc5__testmultiplegenomes.RAST.CDS.4556 or Pseudomonas_E_qingdaonensis_S5_bc5__testmultiplegenomes.RAST.CDS.4554 or Pseudomonas_E_qingdaonensis_S5_bc5__testmultiplegenomes.RAST.CDS.4557) and Pseudomonas_E_qingdaonensis_S5_bc5__testmultiplegenomes.RAST.CDS.4269 and (Pseudomonas_E_qingdaonensis_S5_bc5__testmultiplegenomes.RAST.CDS.4557 or Pseudomonas_E_qingdaonensis_S5_bc5__testmultiplegenomes.RAST.CDS.4554 or Pseudomonas_E_qingdaonensis_S5_bc5__testmultiplegenomes.RAST.CDS.4556 or Pseudomonas_E_qingdaonensis_S5_bc5__testmultiplegenomes.RAST.CDS.4555) and Pseudomonas_E_qingdaonensis_S5_bc5__testmultiplegenomes.RAST.CDS.3815 and (Pseudomonas_E_qingdaonensis_S5_bc5__testmultiplegenomes.RAST.CDS.4520 or Pseudomonas_E_qingdaonensis_S5_bc5__testmultiplegenomes.RAST.CDS.4519).
- (R)-3-hydroxy-cis-dodec-5-enoyl-[acyl-carrier protein] <=> H2O + trans-3-cis-5-dodecenoyl-[acyl-carrier protein] in the cytosol_0. 3-hydroxyacyl-[acyl-carrier-protein] dehydratase (n-C12:1) (EC 4.2.1.61), encoded by Pseudomonas_E_qingdaonensis_S5_bc5__testmultiplegenomes.RAST.CDS.1206.
- H2O + two linked disacharide pentapeptide and tetrapeptide murein units (uncrosslinked, middle of chain) <=> D-Alanine + two linked disacharide tetrapeptide murein units (uncrosslinked, middle of chain) in the cytosol_0. murein D,D-carboxypeptidase (murein5p4p) (periplasm) (EC 3.4.16.4), encoded by Pseudomonas_E_qingdaonensis_S5_bc5__testmultiplegenomes.RAST.CDS.4389 or Pseudomonas_E_qingdaonensis_S5_bc5__testmultiplegenomes.RAST.CDS.3210 or Pseudomonas_E_qingdaonensis_S5_bc5__testmultiplegenomes.RAST.CDS.2292.
- H2O + two disacharide linked murein units, pentapeptide crosslinked tetrapeptide (A2pm->D-ala) (middle of chain) <=> D-Alanine + two disacharide linked murein units, tetrapeptide corsslinked tetrapeptide (A2pm->D-ala) (middle of chain) in the cytosol_0. murein D,D-carboxypeptidase (murein5px4p) (periplasm) (EC 3.4.16.4), encoded by Pseudomonas_E_qingdaonensis_S5_bc5__testmultiplegenomes.RAST.CDS.2292 or Pseudomonas_E_qingdaonensis_S5_bc5__testmultiplegenomes.RAST.CDS.3210 or Pseudomonas_E_qingdaonensis_S5_bc5__testmultiplegenomes.RAST.CDS.4389.
- (R)-3-hydroxy-cis-vacc-11-enoyl-[acyl-carrier protein] <=> H2O + trans-3-cis-11-vacceoyl-[acyl-carrier protein] in the cytosol_0. 3-hydroxyacyl-[acyl-carrier-protein] dehydratase (n-C18:1) (EC 4.2.1.61), encoded by Pseudomonas_E_qingdaonensis_S5_bc5__testmultiplegenomes.RAST.CDS.1206.
- O2 + 4 H+ + 4 Cytochrome c2+ => 2 H2O + 4 Cytochrome c3+ in the cytosol_0. Ferrocytochrome-c:oxygen oxidoreductase (EC 1.7.2.1, 1.9.3.1), encoded by Pseudomonas_E_qingdaonensis_S5_bc5__testmultiplegenomes.RAST.CDS.5357 or Pseudomonas_E_qingdaonensis_S5_bc5__testmultiplegenomes.RAST.CDS.5360 or Pseudomonas_E_qingdaonensis_S5_bc5__testmultiplegenomes.RAST.CDS.1086 or Pseudomonas_E_qingdaonensis_S5_bc5__testmultiplegenomes.RAST.CDS.5358.
- H2O2 + 2 H+ + 2 Cytochrome c2+ <=> 2 H2O + 2 Cytochrome c3+ in the cytosol_0. Ferrocytochrome-c:hydrogen-peroxide oxidoreductase (EC 1.11.1.5), encoded by Pseudomonas_E_qingdaonensis_S5_bc5__testmultiplegenomes.RAST.CDS.4443.
- NADPH + H+ + 7-methyl-3-oxo-octanoyl-ACP <=> NADP + 7-methyl-3-hydroxy-octanoyl-ACP in the cytosol_0. 7-methyl-3-oxo-octanoyl-ACP:NADP+ oxidoreductase (EC 1.1.1.0), encoded by Pseudomonas_E_qingdaonensis_S5_bc5__testmultiplegenomes.RAST.CDS.1614.
- 7-methyl-3-hydroxy-octanoyl-ACP <=> H2O + 7-methyl-trans-oct-2-enoyl-ACP in the cytosol_0. 7-methyl-3-hydroxy-octanoyl-ACP hydro-lyase (EC 4.2.1.0), encoded by Pseudomonas_E_qingdaonensis_S5_bc5__testmultiplegenomes.RAST.CDS.1206.
- NADH + H+ + 7-methyl-trans-oct-2-enoyl-ACP => NAD + 7-methyl-octanoyl-ACP in the cytosol_0. 7-methyl-trans-oct-2-enoyl-ACP:NAD+ oxidoreductase (A-specific) (EC 1.3.1.0), encoded by Pseudomonas_E_qingdaonensis_S5_bc5__testmultiplegenomes.RAST.CDS.3046.
- Acetyl-CoA + Maltose => CoA + Acetyl-maltose in the cytosol_0. Acetyl-CoA:maltose O-acetyltransferase (EC 2.3.1.79), encoded by Pseudomonas_E_qingdaonensis_S5_bc5__testmultiplegenomes.RAST.CDS.4887.
- H2O + Ala-Leu => L-Alanine + L-Leucine in the cytosol_0. aminopeptidase (EC 3.4.13.18), encoded by (Pseudomonas_E_qingdaonensis_S5_bc5__testmultiplegenomes.RAST.CDS.455 or Pseudomonas_E_qingdaonensis_S5_bc5__testmultiplegenomes.RAST.CDS.3545) or Pseudomonas_E_qingdaonensis_S5_bc5__testmultiplegenomes.RAST.CDS.3255 or Pseudomonas_E_qingdaonensis_S5_bc5__testmultiplegenomes.RAST.CDS.247.
- 2 GTP => 2 PPi + 2 H+ + cdiGMP in the cytosol_0. GTP GTP guanylyltransferase (EC 2.7.7.65), encoded by Pseudomonas_E_qingdaonensis_S5_bc5__testmultiplegenomes.RAST.CDS.1973.
- ATP + CoA + fa12 => PPi + AMP + fa12coa in the cytosol_0. FACOAL170(anteiso) (EC 6.2.1.3), encoded by Pseudomonas_E_qingdaonensis_S5_bc5__testmultiplegenomes.RAST.CDS.1662 or Pseudomonas_E_qingdaonensis_S5_bc5__testmultiplegenomes.RAST.CDS.750 or Pseudomonas_E_qingdaonensis_S5_bc5__testmultiplegenomes.RAST.CDS.1661 or Pseudomonas_E_qingdaonensis_S5_bc5__testmultiplegenomes.RAST.CDS.751 or Pseudomonas_E_qingdaonensis_S5_bc5__testmultiplegenomes.RAST.CDS.2577 or Pseudomonas_E_qingdaonensis_S5_bc5__testmultiplegenomes.RAST.CDS.752.
- => Protein biosynthesis in the cytosol_0. Protein biosynthesis, encoded by (Pseudomonas_E_qingdaonensis_S5_bc5__testmultiplegenomes.RAST.CDS.4518 and Pseudomonas_E_qingdaonensis_S5_bc5__testmultiplegenomes.RAST.CDS.4036 and (Pseudomonas_E_qingdaonensis_S5_bc5__testmultiplegenomes.RAST.CDS.187 or Pseudomonas_E_qingdaonensis_S5_bc5__testmultiplegenomes.RAST.CDS.186) and Pseudomonas_E_qingdaonensis_S5_bc5__testmultiplegenomes.RAST.CDS.5895 and Pseudomonas_E_qingdaonensis_S5_bc5__testmultiplegenomes.RAST.CDS.4540 and Pseudomonas_E_qingdaonensis_S5_bc5__testmultiplegenomes.RAST.CDS.4548 and Pseudomonas_E_qingdaonensis_S5_bc5__testmultiplegenomes.RAST.CDS.4542 and Pseudomonas_E_qingdaonensis_S5_bc5__testmultiplegenomes.RAST.CDS.4533 and Pseudomonas_E_qingdaonensis_S5_bc5__testmultiplegenomes.RAST.CDS.4264 and Pseudomonas_E_qingdaonensis_S5_bc5__testmultiplegenomes.RAST.CDS.4534 and Pseudomonas_E_qingdaonensis_S5_bc5__testmultiplegenomes.RAST.CDS.4539 and Pseudomonas_E_qingdaonensis_S5_bc5__testmultiplegenomes.RAST.CDS.4213 and Pseudomonas_E_qingdaonensis_S5_bc5__testmultiplegenomes.RAST.CDS.2998 and Pseudomonas_E_qingdaonensis_S5_bc5__testmultiplegenomes.RAST.CDS.2999 and (Pseudomonas_E_qingdaonensis_S5_bc5__testmultiplegenomes.RAST.CDS.2996 or Pseudomonas_E_qingdaonensis_S5_bc5__testmultiplegenomes.RAST.CDS.2995) and Pseudomonas_E_qingdaonensis_S5_bc5__testmultiplegenomes.RAST.CDS.5035 and Pseudomonas_E_qingdaonensis_S5_bc5__testmultiplegenomes.RAST.CDS.4547 and (Pseudomonas_E_qingdaonensis_S5_bc5__testmultiplegenomes.RAST.CDS.5316 or Pseudomonas_E_qingdaonensis_S5_bc5__testmultiplegenomes.RAST.CDS.5317) and Pseudomonas_E_qingdaonensis_S5_bc5__testmultiplegenomes.RAST.CDS.5034 and Pseudomonas_E_qingdaonensis_S5_bc5__testmultiplegenomes.RAST.CDS.4552 and Pseudomonas_E_qingdaonensis_S5_bc5__testmultiplegenomes.RAST.CDS.364 and Pseudomonas_E_qingdaonensis_S5_bc5__testmultiplegenomes.RAST.CDS.4795 and (Pseudomonas_E_qingdaonensis_S5_bc5__testmultiplegenomes.RAST.CDS.3316 or Pseudomonas_E_qingdaonensis_S5_bc5__testmultiplegenomes.RAST.CDS.3317) and Pseudomonas_E_qingdaonensis_S5_bc5__testmultiplegenomes.RAST.CDS.651 and Pseudomonas_E_qingdaonensis_S5_bc5__testmultiplegenomes.RAST.CDS.4531 and (Pseudomonas_E_qingdaonensis_S5_bc5__testmultiplegenomes.RAST.CDS.4210 or Pseudomonas_E_qingdaonensis_S5_bc5__testmultiplegenomes.RAST.CDS.4209) and (Pseudomonas_E_qingdaonensis_S5_bc5__testmultiplegenomes.RAST.CDS.2800 or Pseudomonas_E_qingdaonensis_S5_bc5__testmultiplegenomes.RAST.CDS.2799) and (Pseudomonas_E_qingdaonensis_S5_bc5__testmultiplegenomes.RAST.CDS.3734 or Pseudomonas_E_qingdaonensis_S5_bc5__testmultiplegenomes.RAST.CDS.3735) and Pseudomonas_E_qingdaonensis_S5_bc5__testmultiplegenomes.RAST.CDS.3341 and Pseudomonas_E_qingdaonensis_S5_bc5__testmultiplegenomes.RAST.CDS.189 and Pseudomonas_E_qingdaonensis_S5_bc5__testmultiplegenomes.RAST.CDS.4521 and Pseudomonas_E_qingdaonensis_S5_bc5__testmultiplegenomes.RAST.CDS.4537 and Pseudomonas_E_qingdaonensis_S5_bc5__testmultiplegenomes.RAST.CDS.4536 and Pseudomonas_E_qingdaonensis_S5_bc5__testmultiplegenomes.RAST.CDS.5896 and Pseudomonas_E_qingdaonensis_S5_bc5__testmultiplegenomes.RAST.CDS.4526 and Pseudomonas_E_qingdaonensis_S5_bc5__testmultiplegenomes.RAST.CDS.4560 and (Pseudomonas_E_qingdaonensis_S5_bc5__testmultiplegenomes.RAST.CDS.4379 or Pseudomonas_E_qingdaonensis_S5_bc5__testmultiplegenomes.RAST.CDS.4380 or Pseudomonas_E_qingdaonensis_S5_bc5__testmultiplegenomes.RAST.CDS.4378) and Pseudomonas_E_qingdaonensis_S5_bc5__testmultiplegenomes.RAST.CDS.4035 and Pseudomonas_E_qingdaonensis_S5_bc5__testmultiplegenomes.RAST.CDS.1287 and Pseudomonas_E_qingdaonensis_S5_bc5__testmultiplegenomes.RAST.CDS.4532 and Pseudomonas_E_qingdaonensis_S5_bc5__testmultiplegenomes.RAST.CDS.6184 and (Pseudomonas_E_qingdaonensis_S5_bc5__testmultiplegenomes.RAST.CDS.6221 or Pseudomonas_E_qingdaonensis_S5_bc5__testmultiplegenomes.RAST.CDS.188) and (Pseudomonas_E_qingdaonensis_S5_bc5__testmultiplegenomes.RAST.CDS.4529 or Pseudomonas_E_qingdaonensis_S5_bc5__testmultiplegenomes.RAST.CDS.4528) and Pseudomonas_E_qingdaonensis_S5_bc5__testmultiplegenomes.RAST.CDS.4633 and Pseudomonas_E_qingdaonensis_S5_bc5__testmultiplegenomes.RAST.CDS.5898 and Pseudomonas_E_qingdaonensis_S5_bc5__testmultiplegenomes.RAST.CDS.6185 and Pseudomonas_E_qingdaonensis_S5_bc5__testmultiplegenomes.RAST.CDS.4543 and Pseudomonas_E_qingdaonensis_S5_bc5__testmultiplegenomes.RAST.CDS.2997 and (Pseudomonas_E_qingdaonensis_S5_bc5__testmultiplegenomes.RAST.CDS.4569 or Pseudomonas_E_qingdaonensis_S5_bc5__testmultiplegenomes.RAST.CDS.4570) and Pseudomonas_E_qingdaonensis_S5_bc5__testmultiplegenomes.RAST.CDS.4545 and Pseudomonas_E_qingdaonensis_S5_bc5__testmultiplegenomes.RAST.CDS.4530 and Pseudomonas_E_qingdaonensis_S5_bc5__testmultiplegenomes.RAST.CDS.4544 and Pseudomonas_E_qingdaonensis_S5_bc5__testmultiplegenomes.RAST.CDS.4041 and Pseudomonas_E_qingdaonensis_S5_bc5__testmultiplegenomes.RAST.CDS.4799 and Pseudomonas_E_qingdaonensis_S5_bc5__testmultiplegenomes.RAST.CDS.4559 and Pseudomonas_E_qingdaonensis_S5_bc5__testmultiplegenomes.RAST.CDS.4535 and (Pseudomonas_E_qingdaonensis_S5_bc5__testmultiplegenomes.RAST.CDS.856 or Pseudomonas_E_qingdaonensis_S5_bc5__testmultiplegenomes.RAST.CDS.853 or Pseudomonas_E_qingdaonensis_S5_bc5__testmultiplegenomes.RAST.CDS.854 or Pseudomonas_E_qingdaonensis_S5_bc5__testmultiplegenomes.RAST.CDS.855) and Pseudomonas_E_qingdaonensis_S5_bc5__testmultiplegenomes.RAST.CDS.127 and Pseudomonas_E_qingdaonensis_S5_bc5__testmultiplegenomes.RAST.CDS.369 and Pseudomonas_E_qingdaonensis_S5_bc5__testmultiplegenomes.RAST.CDS.3001 and Pseudomonas_E_qingdaonensis_S5_bc5__testmultiplegenomes.RAST.CDS.4527 and Pseudomonas_E_qingdaonensis_S5_bc5__testmultiplegenomes.RAST.CDS.4541 and Pseudomonas_E_qingdaonensis_S5_bc5__testmultiplegenomes.RAST.CDS.456 and Pseudomonas_E_qingdaonensis_S5_bc5__testmultiplegenomes.RAST.CDS.4553 and Pseudomonas_E_qingdaonensis_S5_bc5__testmultiplegenomes.RAST.CDS.406 and (Pseudomonas_E_qingdaonensis_S5_bc5__testmultiplegenomes.RAST.CDS.244 or Pseudomonas_E_qingdaonensis_S5_bc5__testmultiplegenomes.RAST.CDS.241 or Pseudomonas_E_qingdaonensis_S5_bc5__testmultiplegenomes.RAST.CDS.243 or Pseudomonas_E_qingdaonensis_S5_bc5__testmultiplegenomes.RAST.CDS.242) and Pseudomonas_E_qingdaonensis_S5_bc5__testmultiplegenomes.RAST.CDS.4522 and Pseudomonas_E_qingdaonensis_S5_bc5__testmultiplegenomes.RAST.CDS.4538 and (Pseudomonas_E_qingdaonensis_S5_bc5__testmultiplegenomes.RAST.CDS.5306 or Pseudomonas_E_qingdaonensis_S5_bc5__testmultiplegenomes.RAST.CDS.5307) and (Pseudomonas_E_qingdaonensis_S5_bc5__testmultiplegenomes.RAST.CDS.5304 or Pseudomonas_E_qingdaonensis_S5_bc5__testmultiplegenomes.RAST.CDS.5305) and Pseudomonas_E_qingdaonensis_S5_bc5__testmultiplegenomes.RAST.CDS.4523) or Pseudomonas_E_qingdaonensis_S5_bc5__testmultiplegenomes.RAST.CDS.479 or Pseudomonas_E_qingdaonensis_S5_bc5__testmultiplegenomes.RAST.CDS.6235 or Pseudomonas_E_qingdaonensis_S5_bc5__testmultiplegenomes.RAST.CDS.4561 or Pseudomonas_E_qingdaonensis_S5_bc5__testmultiplegenomes.RAST.CDS.4558.